One subsystem of Leptolyngbya_sp.O-77 (paromita98/RECONSTRUCTION-OF-GENOME-SCALE-METABOLIC-MODEL), a genome-scale metabolic model of an organism or community that the file does not name: 4 reactions and 3 genes.

1. UTP:alpha-D-glucose-1-phosphate uridylyltransferase, EC 2.7.7.64, 2.7.7.9
   UTP + Glucose-1-phosphate ⇌ PPi + UDP-glucose  (cytosol)
   Genes: NZ_AP017367_1_4474461_4475468 or NZ_AP017367_1_964120_963026

2. UDPglucose 4-epimerase, EC 5.1.3.2
   UDP-glucose ⇌ UDP-galactose  (cytosol)
   Genes: NZ_AP017367_1_220727_221689

3. UDP-N-acetyl-D-glucosamine 4-epimerase, EC 5.1.3.2
   UDP-N-acetylglucosamine ⇌ UDP-N-acetyl-D-galactosamine  (cytosol)
   Genes: NZ_AP017367_1_220727_221689

4. dTDPglucose 4-epimerase, EC 5.1.3.2
   dTDPglucose ⇌ dTDP-galactose  (cytosol)
   Genes: NZ_AP017367_1_220727_221689

Subsystem: stachyose degradation